The Consensus Genome-Scale Metabolic Model of Kluyveromyces marxianus (LabFisUFV/KmarxianusEthanol): Transport reactions (facilitated diffusion) (part 1 of 23)
Organism: Kluyveromyces marxianus
4534 reactions and 113 genes.

- 5-aminolevulinate [extracellular] + H+ [extracellular] + 1.62945 prot_W0TF03 [cytoplasm] => 5-aminolevulinate [cytoplasm] + H+ [cytoplasm]. symport: 5-aminolevulinate, H+ [e]=>[c], encoded by AGP1.
- 5-aminolevulinate [extracellular] + H+ [extracellular] + 7.9256 prot_W0T928 [cytoplasm] => 5-aminolevulinate [cytoplasm] + H+ [cytoplasm]. symport: 5-aminolevulinate, H+ [e]=>[c], encoded by BIO5.
- 5-aminolevulinate [extracellular] + H+ [extracellular] + 10.8365 prot_W0TES8 [cytoplasm] => 5-aminolevulinate [cytoplasm] + H+ [cytoplasm]. symport: 5-aminolevulinate, H+ [e]=>[c], encoded by BIO5.
- 5-aminolevulinate [extracellular] + H+ [extracellular] + 7.05862 prot_W0T3V7 [cytoplasm] => 5-aminolevulinate [cytoplasm] + H+ [cytoplasm]. symport: 5-aminolevulinate, H+ [e]=>[c], encoded by CAN1.
- 5-aminolevulinate [extracellular] + H+ [extracellular] + 13.3246 prot_W0TDE1 [cytoplasm] => 5-aminolevulinate [cytoplasm] + H+ [cytoplasm]. symport: 5-aminolevulinate, H+ [e]=>[c], encoded by DIP5.
- 5-aminolevulinate [extracellular] + H+ [extracellular] + 2.43553 prot_W0T5C5 [cytoplasm] => 5-aminolevulinate [cytoplasm] + H+ [cytoplasm]. symport: 5-aminolevulinate, H+ [e]=>[c], encoded by GAP1.
- 5-aminolevulinate [extracellular] + H+ [extracellular] + 14.5294 prot_W0T3S0 [cytoplasm] => 5-aminolevulinate [cytoplasm] + H+ [cytoplasm]. symport: 5-aminolevulinate, H+ [e]=>[c], encoded by GNP1.
- 5-aminolevulinate [extracellular] + H+ [extracellular] + 222.096 prot_W0TG91 [cytoplasm] => 5-aminolevulinate [cytoplasm] + H+ [cytoplasm]. symport: 5-aminolevulinate, H+ [e]=>[c], encoded by HIP1.
- 5-aminolevulinate [extracellular] + H+ [extracellular] + 7.11405 prot_W0TCJ0 [cytoplasm] => 5-aminolevulinate [cytoplasm] + H+ [cytoplasm]. symport: 5-aminolevulinate, H+ [e]=>[c], encoded by HNM1.
- 5-aminolevulinate [extracellular] + H+ [extracellular] + 7.91633 prot_W0T6K7 [cytoplasm] => 5-aminolevulinate [cytoplasm] + H+ [cytoplasm]. symport: 5-aminolevulinate, H+ [e]=>[c], encoded by LYP1.
- 5-aminolevulinate [extracellular] + H+ [extracellular] + 11.5189 prot_W0T8K7 [cytoplasm] => 5-aminolevulinate [cytoplasm] + H+ [cytoplasm]. symport: 5-aminolevulinate, H+ [e]=>[c], encoded by MUP1.
- 5-aminolevulinate [extracellular] + H+ [extracellular] + 5.72727 prot_W0TEJ5 [cytoplasm] => 5-aminolevulinate [cytoplasm] + H+ [cytoplasm]. symport: 5-aminolevulinate, H+ [e]=>[c], encoded by AGP2.
- 5-aminolevulinate [extracellular] + H+ [extracellular] + 12.5295 prot_W0T6T5 [cytoplasm] => 5-aminolevulinate [cytoplasm] + H+ [cytoplasm]. symport: 5-aminolevulinate, H+ [e]=>[c], encoded by PUT4.
- 5-aminolevulinate [extracellular] + H+ [extracellular] + 35.5698 prot_W0TD04 [cytoplasm] => 5-aminolevulinate [cytoplasm] + H+ [cytoplasm]. symport: 5-aminolevulinate, H+ [e]=>[c], encoded by PUT4.
- 5-aminolevulinate [extracellular] + H+ [extracellular] + 29.6648 prot_W0TDL3 [cytoplasm] => 5-aminolevulinate [cytoplasm] + H+ [cytoplasm]. symport: 5-aminolevulinate, H+ [e]=>[c], encoded by SAM3.
- 5-aminolevulinate [extracellular] + H+ [extracellular] + 10.2384 prot_W0T7P4 [cytoplasm] => 5-aminolevulinate [cytoplasm] + H+ [cytoplasm]. symport: 5-aminolevulinate, H+ [e]=>[c], encoded by SSY1.
- 5-aminolevulinate [extracellular] + H+ [extracellular] + 2.74418 prot_W0TEB7 [cytoplasm] => 5-aminolevulinate [cytoplasm] + H+ [cytoplasm]. symport: 5-aminolevulinate, H+ [e]=>[c], encoded by SSY1.
- 5-aminolevulinate [extracellular] + H+ [extracellular] + 3.03289 prot_W0T7S5 [cytoplasm] => 5-aminolevulinate [cytoplasm] + H+ [cytoplasm]. symport: 5-aminolevulinate, H+ [e]=>[c], encoded by TAT2.
- 5-aminolevulinate [extracellular] + H+ [extracellular] + 0.447859 prot_W0T4N3 [cytoplasm] => 5-aminolevulinate [cytoplasm] + H+ [cytoplasm]. symport: 5-aminolevulinate, H+ [e]=>[c], encoded by TPO5.
- 5-aminolevulinate [extracellular] + H+ [extracellular] + 4.53494 prot_W0TF18 [cytoplasm] => 5-aminolevulinate [cytoplasm] + H+ [cytoplasm]. symport: 5-aminolevulinate, H+ [e]=>[c], encoded by UGA4.
- 5-aminolevulinate [extracellular] + H+ [extracellular] + 0.515484 prot_W0TFC5 [cytoplasm] => 5-aminolevulinate [cytoplasm] + H+ [cytoplasm]. symport: 5-aminolevulinate, H+ [e]=>[c], encoded by UGA4.
- 5-aminolevulinate [extracellular] + H+ [extracellular] + 22.2118 prot_W0TGZ3 [cytoplasm] => 5-aminolevulinate [cytoplasm] + H+ [cytoplasm]. symport: 5-aminolevulinate, H+ [e]=>[c], encoded by UGA4.
- 5-aminolevulinate [extracellular] + H+ [extracellular] + 1.06377 prot_W0T6K2 [cytoplasm] => 5-aminolevulinate [cytoplasm] + H+ [cytoplasm]. symport: 5-aminolevulinate, H+ [e]=>[c], encoded by AVT2.
- 5-aminolevulinate [extracellular] + H+ [extracellular] + 60.068 prot_W0TF62 [cytoplasm] => 5-aminolevulinate [cytoplasm] + H+ [cytoplasm]. symport: 5-aminolevulinate, H+ [e]=>[c], encoded by AVT3.
- 5-aminolevulinate [extracellular] + H+ [extracellular] + 43.2329 prot_W0TK55 [cytoplasm] => 5-aminolevulinate [cytoplasm] + H+ [cytoplasm]. symport: 5-aminolevulinate, H+ [e]=>[c], encoded by AVT4.
- 5-aminolevulinate [extracellular] + H+ [extracellular] + 5.59617 prot_W0TF65 [cytoplasm] => 5-aminolevulinate [cytoplasm] + H+ [cytoplasm]. symport: 5-aminolevulinate, H+ [e]=>[c], encoded by AVT6.
- 5-aminolevulinate [extracellular] + H+ [extracellular] + 2.25715 prot_W0THA1 [cytoplasm] => 5-aminolevulinate [cytoplasm] + H+ [cytoplasm]. symport: 5-aminolevulinate, H+ [e]=>[c], encoded by AVT7.
- 5-aminolevulinate [extracellular] + H+ [extracellular] + 13.6232 prot_W0T933 [cytoplasm] => 5-aminolevulinate [cytoplasm] + H+ [cytoplasm]. symport: 5-aminolevulinate, H+ [e]=>[c], encoded by BAP3.
- 5-aminolevulinate [extracellular] + H+ [extracellular] + 10.8744 prot_W0T241 [cytoplasm] => 5-aminolevulinate [cytoplasm] + H+ [cytoplasm]. symport: 5-aminolevulinate, H+ [e]=>[c], encoded by BIO5.
- adenine [extracellular] + H+ [extracellular] + 1.59982 prot_W0T5X9 [cytoplasm] => adenine [cytoplasm] + H+ [cytoplasm]. symport: adenine, H+ [e]=>[c], encoded by FCY2.
- adenine [extracellular] + H+ [extracellular] + 0.998614 prot_W0TET6 [cytoplasm] => adenine [cytoplasm] + H+ [cytoplasm]. symport: adenine, H+ [e]=>[c], encoded by FCY2.
- adenine [extracellular] + H+ [extracellular] + 1.38259 prot_W0TIR7 [cytoplasm] => adenine [cytoplasm] + H+ [cytoplasm]. symport: adenine, H+ [e]=>[c], encoded by FCY2.
- adenine [extracellular] + H+ [extracellular] + 1.25326 prot_W0TG47 [cytoplasm] => adenine [cytoplasm] + H+ [cytoplasm]. symport: adenine, H+ [e]=>[c], encoded by FCY2.
- adenine [extracellular] + H+ [extracellular] + 1.67428 prot_W0TI41 [cytoplasm] => adenine [cytoplasm] + H+ [cytoplasm]. symport: adenine, H+ [e]=>[c], encoded by FCY2.
- adenine [extracellular] + H+ [extracellular] + 4.85102 prot_W0T7C5 [cytoplasm] => adenine [cytoplasm] + H+ [cytoplasm]. symport: adenine, H+ [e]=>[c], encoded by TPN1.
- H+ [extracellular] + beta-alanine [extracellular] + 0.89382 prot_W0TF03 [cytoplasm] => beta-alanine [cytoplasm] + H+ [cytoplasm]. symport: beta-alanine, H+ [e]=>[c], encoded by AGP1.
- H+ [extracellular] + beta-alanine [extracellular] + 1.55028 prot_W0T6T5 [cytoplasm] => beta-alanine [cytoplasm] + H+ [cytoplasm]. symport: beta-alanine, H+ [e]=>[c], encoded by PUT4.
- H+ [extracellular] + beta-alanine [extracellular] + 35.577 prot_W0TD04 [cytoplasm] => beta-alanine [cytoplasm] + H+ [cytoplasm]. symport: beta-alanine, H+ [e]=>[c], encoded by PUT4.
- H+ [extracellular] + beta-alanine [extracellular] + 24.1149 prot_W0TDL3 [cytoplasm] => beta-alanine [cytoplasm] + H+ [cytoplasm]. symport: beta-alanine, H+ [e]=>[c], encoded by SAM3.
- H+ [extracellular] + beta-alanine [extracellular] + 3.69185 prot_W0T7P4 [cytoplasm] => beta-alanine [cytoplasm] + H+ [cytoplasm]. symport: beta-alanine, H+ [e]=>[c], encoded by SSY1.
- H+ [extracellular] + beta-alanine [extracellular] + 2.06056 prot_W0TEB7 [cytoplasm] => beta-alanine [cytoplasm] + H+ [cytoplasm]. symport: beta-alanine, H+ [e]=>[c], encoded by SSY1.
- H+ [extracellular] + beta-alanine [extracellular] + 0.722357 prot_W0T7S5 [cytoplasm] => beta-alanine [cytoplasm] + H+ [cytoplasm]. symport: beta-alanine, H+ [e]=>[c], encoded by TAT2.
- H+ [extracellular] + beta-alanine [extracellular] + 1.12994 prot_W0TEJ5 [cytoplasm] => beta-alanine [cytoplasm] + H+ [cytoplasm]. symport: beta-alanine, H+ [e]=>[c], encoded by AGP2.
- H+ [extracellular] + beta-alanine [extracellular] + 2.77951 prot_W0T933 [cytoplasm] => beta-alanine [cytoplasm] + H+ [cytoplasm]. symport: beta-alanine, H+ [e]=>[c], encoded by BAP3.
- H+ [extracellular] + beta-alanine [extracellular] + 3.07392 prot_W0T3V7 [cytoplasm] => beta-alanine [cytoplasm] + H+ [cytoplasm]. symport: beta-alanine, H+ [e]=>[c], encoded by CAN1.
- H+ [extracellular] + beta-alanine [extracellular] + 18.0301 prot_W0TDE1 [cytoplasm] => beta-alanine [cytoplasm] + H+ [cytoplasm]. symport: beta-alanine, H+ [e]=>[c], encoded by DIP5.
- H+ [extracellular] + beta-alanine [extracellular] + 0.66422 prot_W0T5C5 [cytoplasm] => beta-alanine [cytoplasm] + H+ [cytoplasm]. symport: beta-alanine, H+ [e]=>[c], encoded by GAP1.
- H+ [extracellular] + beta-alanine [extracellular] + 2.92946 prot_W0T3S0 [cytoplasm] => beta-alanine [cytoplasm] + H+ [cytoplasm]. symport: beta-alanine, H+ [e]=>[c], encoded by GNP1.
- H+ [extracellular] + beta-alanine [extracellular] + 252.048 prot_W0TG91 [cytoplasm] => beta-alanine [cytoplasm] + H+ [cytoplasm]. symport: beta-alanine, H+ [e]=>[c], encoded by HIP1.
- H+ [extracellular] + beta-alanine [extracellular] + 8.33098 prot_W0T6K7 [cytoplasm] => beta-alanine [cytoplasm] + H+ [cytoplasm]. symport: beta-alanine, H+ [e]=>[c], encoded by LYP1.
- biotin [extracellular] + H+ [extracellular] + 29.4863 prot_W0TBC2 [cytoplasm] => biotin [cytoplasm] + H+ [cytoplasm]. symport: biotin H+ [e]=>[c], encoded by VHT1.
- choline [extracellular] + H+ [extracellular] + 0.578486 prot_W0TF03 [cytoplasm] => choline [cytoplasm] + H+ [cytoplasm]. symport: choline, H+ [e]=>[c], encoded by AGP1.
- choline [extracellular] + H+ [extracellular] + 2.3649 prot_W0T928 [cytoplasm] => choline [cytoplasm] + H+ [cytoplasm]. symport: choline, H+ [e]=>[c], encoded by BIO5.
- choline [extracellular] + H+ [extracellular] + 1.7263 prot_W0TES8 [cytoplasm] => choline [cytoplasm] + H+ [cytoplasm]. symport: choline, H+ [e]=>[c], encoded by BIO5.
- choline [extracellular] + H+ [extracellular] + 1.12489 prot_W0T3V7 [cytoplasm] => choline [cytoplasm] + H+ [cytoplasm]. symport: choline, H+ [e]=>[c], encoded by CAN1.
- choline [extracellular] + H+ [extracellular] + 12.2563 prot_W0TDE1 [cytoplasm] => choline [cytoplasm] + H+ [cytoplasm]. symport: choline, H+ [e]=>[c], encoded by DIP5.
- choline [extracellular] + H+ [extracellular] + 0.538944 prot_W0T5C5 [cytoplasm] => choline [cytoplasm] + H+ [cytoplasm]. symport: choline, H+ [e]=>[c], encoded by GAP1.
- choline [extracellular] + H+ [extracellular] + 3.14669 prot_W0T3S0 [cytoplasm] => choline [cytoplasm] + H+ [cytoplasm]. symport: choline, H+ [e]=>[c], encoded by GNP1.
- choline [extracellular] + H+ [extracellular] + 68.3305 prot_W0TG91 [cytoplasm] => choline [cytoplasm] + H+ [cytoplasm]. symport: choline, H+ [e]=>[c], encoded by HIP1.
- choline [extracellular] + H+ [extracellular] + 4.87099 prot_W0TCJ0 [cytoplasm] => choline [cytoplasm] + H+ [cytoplasm]. symport: choline, H+ [e]=>[c], encoded by HNM1.
- choline [extracellular] + H+ [extracellular] + 4.78216 prot_W0T6K7 [cytoplasm] => choline [cytoplasm] + H+ [cytoplasm]. symport: choline, H+ [e]=>[c], encoded by LYP1.
- choline [extracellular] + H+ [extracellular] + 0.788709 prot_W0T8K7 [cytoplasm] => choline [cytoplasm] + H+ [cytoplasm]. symport: choline, H+ [e]=>[c], encoded by MUP1.
- choline [extracellular] + H+ [extracellular] + 0.871287 prot_W0TEJ5 [cytoplasm] => choline [cytoplasm] + H+ [cytoplasm]. symport: choline, H+ [e]=>[c], encoded by AGP2.
- choline [extracellular] + H+ [extracellular] + 1.22258 prot_W0T6T5 [cytoplasm] => choline [cytoplasm] + H+ [cytoplasm]. symport: choline, H+ [e]=>[c], encoded by PUT4.
- choline [extracellular] + H+ [extracellular] + 20.9027 prot_W0TD04 [cytoplasm] => choline [cytoplasm] + H+ [cytoplasm]. symport: choline, H+ [e]=>[c], encoded by PUT4.
- choline [extracellular] + H+ [extracellular] + 6.9938 prot_W0TDL3 [cytoplasm] => choline [cytoplasm] + H+ [cytoplasm]. symport: choline, H+ [e]=>[c], encoded by SAM3.
- choline [extracellular] + H+ [extracellular] + 3.15832 prot_W0T7P4 [cytoplasm] => choline [cytoplasm] + H+ [cytoplasm]. symport: choline, H+ [e]=>[c], encoded by SSY1.
- choline [extracellular] + H+ [extracellular] + 1.81844 prot_W0TEB7 [cytoplasm] => choline [cytoplasm] + H+ [cytoplasm]. symport: choline, H+ [e]=>[c], encoded by SSY1.
- choline [extracellular] + H+ [extracellular] + 0.54226 prot_W0T7S5 [cytoplasm] => choline [cytoplasm] + H+ [cytoplasm]. symport: choline, H+ [e]=>[c], encoded by TAT2.
- choline [extracellular] + H+ [extracellular] + 0.155182 prot_W0T4N3 [cytoplasm] => choline [cytoplasm] + H+ [cytoplasm]. symport: choline, H+ [e]=>[c], encoded by TPO5.
- choline [extracellular] + H+ [extracellular] + 3.38613 prot_W0TF18 [cytoplasm] => choline [cytoplasm] + H+ [cytoplasm]. symport: choline, H+ [e]=>[c], encoded by UGA4.
- choline [extracellular] + H+ [extracellular] + 0.119736 prot_W0TFC5 [cytoplasm] => choline [cytoplasm] + H+ [cytoplasm]. symport: choline, H+ [e]=>[c], encoded by UGA4.
- choline [extracellular] + H+ [extracellular] + 4.48499 prot_W0TGZ3 [cytoplasm] => choline [cytoplasm] + H+ [cytoplasm]. symport: choline, H+ [e]=>[c], encoded by UGA4.
- choline [extracellular] + H+ [extracellular] + 0.328426 prot_W0T6K2 [cytoplasm] => choline [cytoplasm] + H+ [cytoplasm]. symport: choline, H+ [e]=>[c], encoded by AVT2.
- choline [extracellular] + H+ [extracellular] + 6.4745 prot_W0TF62 [cytoplasm] => choline [cytoplasm] + H+ [cytoplasm]. symport: choline, H+ [e]=>[c], encoded by AVT3.
- choline [extracellular] + H+ [extracellular] + 1.82887 prot_W0TK55 [cytoplasm] => choline [cytoplasm] + H+ [cytoplasm]. symport: choline, H+ [e]=>[c], encoded by AVT4.
- choline [extracellular] + H+ [extracellular] + 0.597039 prot_W0TF65 [cytoplasm] => choline [cytoplasm] + H+ [cytoplasm]. symport: choline, H+ [e]=>[c], encoded by AVT6.
- choline [extracellular] + H+ [extracellular] + 0.320383 prot_W0THA1 [cytoplasm] => choline [cytoplasm] + H+ [cytoplasm]. symport: choline, H+ [e]=>[c], encoded by AVT7.
- choline [extracellular] + H+ [extracellular] + 5.10627 prot_W0T933 [cytoplasm] => choline [cytoplasm] + H+ [cytoplasm]. symport: choline, H+ [e]=>[c], encoded by BAP3.
- choline [extracellular] + H+ [extracellular] + 2.10622 prot_W0T241 [cytoplasm] => choline [cytoplasm] + H+ [cytoplasm]. symport: choline, H+ [e]=>[c], encoded by BIO5.
- cytosine [extracellular] + H+ [extracellular] + 1.83068 prot_W0T5X9 [cytoplasm] => cytosine [cytoplasm] + H+ [cytoplasm]. symport: cytosine, H+ [e]=>[c], encoded by FCY2.
- cytosine [extracellular] + H+ [extracellular] + 1.09607 prot_W0TET6 [cytoplasm] => cytosine [cytoplasm] + H+ [cytoplasm]. symport: cytosine, H+ [e]=>[c], encoded by FCY2.
- cytosine [extracellular] + H+ [extracellular] + 1.56299 prot_W0TIR7 [cytoplasm] => cytosine [cytoplasm] + H+ [cytoplasm]. symport: cytosine, H+ [e]=>[c], encoded by FCY2.
- cytosine [extracellular] + H+ [extracellular] + 1.41073 prot_W0TG47 [cytoplasm] => cytosine [cytoplasm] + H+ [cytoplasm]. symport: cytosine, H+ [e]=>[c], encoded by FCY2.
- cytosine [extracellular] + H+ [extracellular] + 1.87272 prot_W0TI41 [cytoplasm] => cytosine [cytoplasm] + H+ [cytoplasm]. symport: cytosine, H+ [e]=>[c], encoded by FCY2.
- cytosine [extracellular] + H+ [extracellular] + 5.97172 prot_W0T7C5 [cytoplasm] => cytosine [cytoplasm] + H+ [cytoplasm]. symport: cytosine, H+ [e]=>[c], encoded by TPN1.
- H+ [extracellular] + D-alanine [extracellular] + 0.785447 prot_W0TF03 [cytoplasm] => H+ [cytoplasm] + D-alanine [cytoplasm]. symport: D-alanine, H+ [e]=>[c], encoded by AGP1.
- H+ [extracellular] + D-alanine [extracellular] + 2.2049 prot_W0T928 [cytoplasm] => H+ [cytoplasm] + D-alanine [cytoplasm]. symport: D-alanine, H+ [e]=>[c], encoded by BIO5.
- H+ [extracellular] + D-alanine [extracellular] + 1.7012 prot_W0TES8 [cytoplasm] => H+ [cytoplasm] + D-alanine [cytoplasm]. symport: D-alanine, H+ [e]=>[c], encoded by BIO5.
- H+ [extracellular] + D-alanine [extracellular] + 2.48625 prot_W0T3V7 [cytoplasm] => H+ [cytoplasm] + D-alanine [cytoplasm]. symport: D-alanine, H+ [e]=>[c], encoded by CAN1.
- H+ [extracellular] + D-alanine [extracellular] + 18.8008 prot_W0TDE1 [cytoplasm] => H+ [cytoplasm] + D-alanine [cytoplasm]. symport: D-alanine, H+ [e]=>[c], encoded by DIP5.
- H+ [extracellular] + D-alanine [extracellular] + 0.602722 prot_W0T5C5 [cytoplasm] => H+ [cytoplasm] + D-alanine [cytoplasm]. symport: D-alanine, H+ [e]=>[c], encoded by GAP1.
- H+ [extracellular] + D-alanine [extracellular] + 3.21258 prot_W0T3S0 [cytoplasm] => H+ [cytoplasm] + D-alanine [cytoplasm]. symport: D-alanine, H+ [e]=>[c], encoded by GNP1.
- H+ [extracellular] + D-alanine [extracellular] + 130.518 prot_W0TG91 [cytoplasm] => H+ [cytoplasm] + D-alanine [cytoplasm]. symport: D-alanine, H+ [e]=>[c], encoded by HIP1.
- H+ [extracellular] + D-alanine [extracellular] + 7.28434 prot_W0TCJ0 [cytoplasm] => H+ [cytoplasm] + D-alanine [cytoplasm]. symport: D-alanine, H+ [e]=>[c], encoded by HNM1.
- H+ [extracellular] + D-alanine [extracellular] + 8.36794 prot_W0T6K7 [cytoplasm] => H+ [cytoplasm] + D-alanine [cytoplasm]. symport: D-alanine, H+ [e]=>[c], encoded by LYP1.
- H+ [extracellular] + D-alanine [extracellular] + 0.930054 prot_W0T8K7 [cytoplasm] => H+ [cytoplasm] + D-alanine [cytoplasm]. symport: D-alanine, H+ [e]=>[c], encoded by MUP1.
- H+ [extracellular] + D-alanine [extracellular] + 1.03626 prot_W0TEJ5 [cytoplasm] => H+ [cytoplasm] + D-alanine [cytoplasm]. symport: D-alanine, H+ [e]=>[c], encoded by AGP2.
- H+ [extracellular] + D-alanine [extracellular] + 1.38774 prot_W0T6T5 [cytoplasm] => H+ [cytoplasm] + D-alanine [cytoplasm]. symport: D-alanine, H+ [e]=>[c], encoded by PUT4.
- H+ [extracellular] + D-alanine [extracellular] + 23.2116 prot_W0TD04 [cytoplasm] => H+ [cytoplasm] + D-alanine [cytoplasm]. symport: D-alanine, H+ [e]=>[c], encoded by PUT4.
- H+ [extracellular] + D-alanine [extracellular] + 14.0475 prot_W0TDL3 [cytoplasm] => H+ [cytoplasm] + D-alanine [cytoplasm]. symport: D-alanine, H+ [e]=>[c], encoded by SAM3.
- H+ [extracellular] + D-alanine [extracellular] + 3.93025 prot_W0T7P4 [cytoplasm] => H+ [cytoplasm] + D-alanine [cytoplasm]. symport: D-alanine, H+ [e]=>[c], encoded by SSY1.
- H+ [extracellular] + D-alanine [extracellular] + 2.22848 prot_W0TEB7 [cytoplasm] => H+ [cytoplasm] + D-alanine [cytoplasm]. symport: D-alanine, H+ [e]=>[c], encoded by SSY1.
- H+ [extracellular] + D-alanine [extracellular] + 0.653136 prot_W0T7S5 [cytoplasm] => H+ [cytoplasm] + D-alanine [cytoplasm]. symport: D-alanine, H+ [e]=>[c], encoded by TAT2.
- H+ [extracellular] + D-alanine [extracellular] + 0.264742 prot_W0T4N3 [cytoplasm] => H+ [cytoplasm] + D-alanine [cytoplasm]. symport: D-alanine, H+ [e]=>[c], encoded by TPO5.
- H+ [extracellular] + D-alanine [extracellular] + 3.84116 prot_W0TF18 [cytoplasm] => H+ [cytoplasm] + D-alanine [cytoplasm]. symport: D-alanine, H+ [e]=>[c], encoded by UGA4.
- H+ [extracellular] + D-alanine [extracellular] + 0.179859 prot_W0TFC5 [cytoplasm] => H+ [cytoplasm] + D-alanine [cytoplasm]. symport: D-alanine, H+ [e]=>[c], encoded by UGA4.
- H+ [extracellular] + D-alanine [extracellular] + 4.05062 prot_W0TGZ3 [cytoplasm] => H+ [cytoplasm] + D-alanine [cytoplasm]. symport: D-alanine, H+ [e]=>[c], encoded by UGA4.
- H+ [extracellular] + D-alanine [extracellular] + 0.447398 prot_W0T6K2 [cytoplasm] => H+ [cytoplasm] + D-alanine [cytoplasm]. symport: D-alanine, H+ [e]=>[c], encoded by AVT2.
- H+ [extracellular] + D-alanine [extracellular] + 6.07979 prot_W0TF62 [cytoplasm] => H+ [cytoplasm] + D-alanine [cytoplasm]. symport: D-alanine, H+ [e]=>[c], encoded by AVT3.
- H+ [extracellular] + D-alanine [extracellular] + 2.05809 prot_W0TK55 [cytoplasm] => H+ [cytoplasm] + D-alanine [cytoplasm]. symport: D-alanine, H+ [e]=>[c], encoded by AVT4.
- H+ [extracellular] + D-alanine [extracellular] + 0.677278 prot_W0TF65 [cytoplasm] => H+ [cytoplasm] + D-alanine [cytoplasm]. symport: D-alanine, H+ [e]=>[c], encoded by AVT6.
- H+ [extracellular] + D-alanine [extracellular] + 0.417864 prot_W0THA1 [cytoplasm] => H+ [cytoplasm] + D-alanine [cytoplasm]. symport: D-alanine, H+ [e]=>[c], encoded by AVT7.
- H+ [extracellular] + D-alanine [extracellular] + 3.07505 prot_W0T933 [cytoplasm] => H+ [cytoplasm] + D-alanine [cytoplasm]. symport: D-alanine, H+ [e]=>[c], encoded by BAP3.
- H+ [extracellular] + D-alanine [extracellular] + 1.87672 prot_W0T241 [cytoplasm] => H+ [cytoplasm] + D-alanine [cytoplasm]. symport: D-alanine, H+ [e]=>[c], encoded by BIO5.
- H+ [extracellular] + DL-glutamate [extracellular] + 1.14209 prot_W0TF03 [cytoplasm] => H+ [cytoplasm] + DL-glutamate [cytoplasm]. symport: DL-glutamate, H+ [e]=>[c], encoded by AGP1.
- H+ [extracellular] + DL-glutamate [extracellular] + 3.03869 prot_W0T3S0 [cytoplasm] => H+ [cytoplasm] + DL-glutamate [cytoplasm]. symport: DL-glutamate, H+ [e]=>[c], encoded by GNP1.
- H+ [extracellular] + DL-glutamate [extracellular] + 354.189 prot_W0TG91 [cytoplasm] => H+ [cytoplasm] + DL-glutamate [cytoplasm]. symport: DL-glutamate, H+ [e]=>[c], encoded by HIP1.
- H+ [extracellular] + DL-glutamate [extracellular] + 5.84237 prot_W0TCJ0 [cytoplasm] => H+ [cytoplasm] + DL-glutamate [cytoplasm]. symport: DL-glutamate, H+ [e]=>[c], encoded by HNM1.
- H+ [extracellular] + DL-glutamate [extracellular] + 6.25588 prot_W0T6K7 [cytoplasm] => H+ [cytoplasm] + DL-glutamate [cytoplasm]. symport: DL-glutamate, H+ [e]=>[c], encoded by LYP1.
- H+ [extracellular] + DL-glutamate [extracellular] + 1.68645 prot_W0T6T5 [cytoplasm] => H+ [cytoplasm] + DL-glutamate [cytoplasm]. symport: DL-glutamate, H+ [e]=>[c], encoded by PUT4.
- H+ [extracellular] + DL-glutamate [extracellular] + 15.2792 prot_W0TD04 [cytoplasm] => H+ [cytoplasm] + DL-glutamate [cytoplasm]. symport: DL-glutamate, H+ [e]=>[c], encoded by PUT4.
- H+ [extracellular] + DL-glutamate [extracellular] + 8.66594 prot_W0TDL3 [cytoplasm] => H+ [cytoplasm] + DL-glutamate [cytoplasm]. symport: DL-glutamate, H+ [e]=>[c], encoded by SAM3.
- H+ [extracellular] + DL-glutamate [extracellular] + 4.22254 prot_W0T7P4 [cytoplasm] => H+ [cytoplasm] + DL-glutamate [cytoplasm]. symport: DL-glutamate, H+ [e]=>[c], encoded by SSY1.
- H+ [extracellular] + DL-glutamate [extracellular] + 2.24108 prot_W0TEB7 [cytoplasm] => H+ [cytoplasm] + DL-glutamate [cytoplasm]. symport: DL-glutamate, H+ [e]=>[c], encoded by SSY1.
- H+ [extracellular] + DL-glutamate [extracellular] + 0.881076 prot_W0T7S5 [cytoplasm] => H+ [cytoplasm] + DL-glutamate [cytoplasm]. symport: DL-glutamate, H+ [e]=>[c], encoded by TAT2.
- H+ [extracellular] + DL-glutamate [extracellular] + 1.37081 prot_W0TEJ5 [cytoplasm] => H+ [cytoplasm] + DL-glutamate [cytoplasm]. symport: DL-glutamate, H+ [e]=>[c], encoded by AGP2.
- H+ [extracellular] + DL-glutamate [extracellular] + 0.365679 prot_W0T4N3 [cytoplasm] => H+ [cytoplasm] + DL-glutamate [cytoplasm]. symport: DL-glutamate, H+ [e]=>[c], encoded by TPO5.
- H+ [extracellular] + DL-glutamate [extracellular] + 3.95785 prot_W0TF18 [cytoplasm] => H+ [cytoplasm] + DL-glutamate [cytoplasm]. symport: DL-glutamate, H+ [e]=>[c], encoded by UGA4.
- H+ [extracellular] + DL-glutamate [extracellular] + 0.39843 prot_W0TFC5 [cytoplasm] => H+ [cytoplasm] + DL-glutamate [cytoplasm]. symport: DL-glutamate, H+ [e]=>[c], encoded by UGA4.
- H+ [extracellular] + DL-glutamate [extracellular] + 3.48397 prot_W0TGZ3 [cytoplasm] => H+ [cytoplasm] + DL-glutamate [cytoplasm]. symport: DL-glutamate, H+ [e]=>[c], encoded by UGA4.
- H+ [extracellular] + DL-glutamate [extracellular] + 2.86538 prot_W0T933 [cytoplasm] => H+ [cytoplasm] + DL-glutamate [cytoplasm]. symport: DL-glutamate, H+ [e]=>[c], encoded by BAP3.
- H+ [extracellular] + DL-glutamate [extracellular] + 1.86928 prot_W0T241 [cytoplasm] => H+ [cytoplasm] + DL-glutamate [cytoplasm]. symport: DL-glutamate, H+ [e]=>[c], encoded by BIO5.
- H+ [extracellular] + DL-glutamate [extracellular] + 2.19134 prot_W0T928 [cytoplasm] => H+ [cytoplasm] + DL-glutamate [cytoplasm]. symport: DL-glutamate, H+ [e]=>[c], encoded by BIO5.
- H+ [extracellular] + DL-glutamate [extracellular] + 1.69738 prot_W0TES8 [cytoplasm] => H+ [cytoplasm] + DL-glutamate [cytoplasm]. symport: DL-glutamate, H+ [e]=>[c], encoded by BIO5.
- H+ [extracellular] + DL-glutamate [extracellular] + 4.46147 prot_W0T3V7 [cytoplasm] => H+ [cytoplasm] + DL-glutamate [cytoplasm]. symport: DL-glutamate, H+ [e]=>[c], encoded by CAN1.
- H+ [extracellular] + DL-glutamate [extracellular] + 9.07998 prot_W0TDE1 [cytoplasm] => H+ [cytoplasm] + DL-glutamate [cytoplasm]. symport: DL-glutamate, H+ [e]=>[c], encoded by DIP5.
- H+ [extracellular] + DL-glutamate [extracellular] + 1.06481 prot_W0T5C5 [cytoplasm] => H+ [cytoplasm] + DL-glutamate [cytoplasm]. symport: DL-glutamate, H+ [e]=>[c], encoded by GAP1.
- gamma-aminobutyrate [extracellular] + H+ [extracellular] + 4.60747 prot_W0T6T5 [cytoplasm] => gamma-aminobutyrate [cytoplasm] + H+ [cytoplasm]. symport: gamma-aminobutyrate, H+ [e]=>[c], encoded by PUT4.
- gamma-aminobutyrate [extracellular] + H+ [extracellular] + 5.31795 prot_W0TF18 [cytoplasm] => gamma-aminobutyrate [cytoplasm] + H+ [cytoplasm]. symport: gamma-aminobutyrate, H+ [e]=>[c], encoded by UGA4.
- guanine [extracellular] + H+ [extracellular] + 4.2098 prot_W0T5X9 [cytoplasm] => guanine [cytoplasm] + H+ [cytoplasm]. symport: guanine, H+ [e]=>[c], encoded by FCY2.
- guanine [extracellular] + H+ [extracellular] + 2.42332 prot_W0TET6 [cytoplasm] => guanine [cytoplasm] + H+ [cytoplasm]. symport: guanine, H+ [e]=>[c], encoded by FCY2.
- guanine [extracellular] + H+ [extracellular] + 3.37851 prot_W0TIR7 [cytoplasm] => guanine [cytoplasm] + H+ [cytoplasm]. symport: guanine, H+ [e]=>[c], encoded by FCY2.
- guanine [extracellular] + H+ [extracellular] + 3.08299 prot_W0TG47 [cytoplasm] => guanine [cytoplasm] + H+ [cytoplasm]. symport: guanine, H+ [e]=>[c], encoded by FCY2.
- guanine [extracellular] + H+ [extracellular] + 4.41432 prot_W0TI41 [cytoplasm] => guanine [cytoplasm] + H+ [cytoplasm]. symport: guanine, H+ [e]=>[c], encoded by FCY2.
- guanine [extracellular] + H+ [extracellular] + 14.6246 prot_W0T7C5 [cytoplasm] => guanine [cytoplasm] + H+ [cytoplasm]. symport: guanine, H+ [e]=>[c], encoded by TPN1.
- ammonium [extracellular] + H+ [extracellular] + 2.45977 prot_W0TAU9 [cytoplasm] => ammonium [cytoplasm] + H+ [cytoplasm]. symport: H+, ammonium [e]<=>[c], encoded by MEP2.
- ammonium [extracellular] + H+ [extracellular] + 2.29945 prot_W0TER2 [cytoplasm] => ammonium [cytoplasm] + H+ [cytoplasm]. symport: H+, ammonium [e]<=>[c], encoded by MEP3.
- ammonium [cytoplasm] + H+ [cytoplasm] + 2.45977 prot_W0TAU9 [cytoplasm] => ammonium [extracellular] + H+ [extracellular]. symport: H+, ammonium [e]<=>[c] (reversible), encoded by MEP2.
- ammonium [cytoplasm] + H+ [cytoplasm] + 2.29945 prot_W0TER2 [cytoplasm] => ammonium [extracellular] + H+ [extracellular]. symport: H+, ammonium [e]<=>[c] (reversible), encoded by MEP3.
- H+ [extracellular] + L-selenocysteine [extracellular] + 28.359 prot_W0TF03 [cytoplasm] => H+ [cytoplasm] + L-selenocysteine [cytoplasm]. symport: H+, L-selenocysteine [e]=>[c], encoded by AGP1.
- H+ [extracellular] + L-selenocysteine [extracellular] + 33.4595 prot_W0T928 [cytoplasm] => H+ [cytoplasm] + L-selenocysteine [cytoplasm]. symport: H+, L-selenocysteine [e]=>[c], encoded by BIO5.
- H+ [extracellular] + L-selenocysteine [extracellular] + 50.8453 prot_W0TES8 [cytoplasm] => H+ [cytoplasm] + L-selenocysteine [cytoplasm]. symport: H+, L-selenocysteine [e]=>[c], encoded by BIO5.
- H+ [extracellular] + L-selenocysteine [extracellular] + 16.1692 prot_W0T3V7 [cytoplasm] => H+ [cytoplasm] + L-selenocysteine [cytoplasm]. symport: H+, L-selenocysteine [e]=>[c], encoded by CAN1.
- H+ [extracellular] + L-selenocysteine [extracellular] + 25.3151 prot_W0TDE1 [cytoplasm] => H+ [cytoplasm] + L-selenocysteine [cytoplasm]. symport: H+, L-selenocysteine [e]=>[c], encoded by DIP5.
- H+ [extracellular] + L-selenocysteine [extracellular] + 53.5589 prot_W0T5C5 [cytoplasm] => H+ [cytoplasm] + L-selenocysteine [cytoplasm]. symport: H+, L-selenocysteine [e]=>[c], encoded by GAP1.
- H+ [extracellular] + L-selenocysteine [extracellular] + 41.5339 prot_W0T3S0 [cytoplasm] => H+ [cytoplasm] + L-selenocysteine [cytoplasm]. symport: H+, L-selenocysteine [e]=>[c], encoded by GNP1.
- H+ [extracellular] + L-selenocysteine [extracellular] + 1330.89 prot_W0TG91 [cytoplasm] => H+ [cytoplasm] + L-selenocysteine [cytoplasm]. symport: H+, L-selenocysteine [e]=>[c], encoded by HIP1.
- H+ [extracellular] + L-selenocysteine [extracellular] + 13.9698 prot_W0TCJ0 [cytoplasm] => H+ [cytoplasm] + L-selenocysteine [cytoplasm]. symport: H+, L-selenocysteine [e]=>[c], encoded by HNM1.
- H+ [extracellular] + L-selenocysteine [extracellular] + 14.2169 prot_W0T6K7 [cytoplasm] => H+ [cytoplasm] + L-selenocysteine [cytoplasm]. symport: H+, L-selenocysteine [e]=>[c], encoded by LYP1.
- H+ [extracellular] + L-selenocysteine [extracellular] + 63.8385 prot_W0T8K7 [cytoplasm] => H+ [cytoplasm] + L-selenocysteine [cytoplasm]. symport: H+, L-selenocysteine [e]=>[c], encoded by MUP1.
- H+ [extracellular] + L-selenocysteine [extracellular] + 44.921 prot_W0TEJ5 [cytoplasm] => H+ [cytoplasm] + L-selenocysteine [cytoplasm]. symport: H+, L-selenocysteine [e]=>[c], encoded by AGP2.
- H+ [extracellular] + L-selenocysteine [extracellular] + 49.346 prot_W0T6T5 [cytoplasm] => H+ [cytoplasm] + L-selenocysteine [cytoplasm]. symport: H+, L-selenocysteine [e]=>[c], encoded by PUT4.
- H+ [extracellular] + L-selenocysteine [extracellular] + 45.942 prot_W0TD04 [cytoplasm] => H+ [cytoplasm] + L-selenocysteine [cytoplasm]. symport: H+, L-selenocysteine [e]=>[c], encoded by PUT4.
- H+ [extracellular] + L-selenocysteine [extracellular] + 70.911 prot_W0TDL3 [cytoplasm] => H+ [cytoplasm] + L-selenocysteine [cytoplasm]. symport: H+, L-selenocysteine [e]=>[c], encoded by SAM3.
- H+ [extracellular] + L-selenocysteine [extracellular] + 35.0492 prot_W0T7P4 [cytoplasm] => H+ [cytoplasm] + L-selenocysteine [cytoplasm]. symport: H+, L-selenocysteine [e]=>[c], encoded by SSY1.
- H+ [extracellular] + L-selenocysteine [extracellular] + 12.6319 prot_W0TEB7 [cytoplasm] => H+ [cytoplasm] + L-selenocysteine [cytoplasm]. symport: H+, L-selenocysteine [e]=>[c], encoded by SSY1.
- H+ [extracellular] + L-selenocysteine [extracellular] + 59.5073 prot_W0T7S5 [cytoplasm] => H+ [cytoplasm] + L-selenocysteine [cytoplasm]. symport: H+, L-selenocysteine [e]=>[c], encoded by TAT2.
- H+ [extracellular] + L-selenocysteine [extracellular] + 17.7846 prot_W0T4N3 [cytoplasm] => H+ [cytoplasm] + L-selenocysteine [cytoplasm]. symport: H+, L-selenocysteine [e]=>[c], encoded by TPO5.
- H+ [extracellular] + L-selenocysteine [extracellular] + 12.382 prot_W0TF18 [cytoplasm] => H+ [cytoplasm] + L-selenocysteine [cytoplasm]. symport: H+, L-selenocysteine [e]=>[c], encoded by UGA4.
- H+ [extracellular] + L-selenocysteine [extracellular] + 8.6235 prot_W0TFC5 [cytoplasm] => H+ [cytoplasm] + L-selenocysteine [cytoplasm]. symport: H+, L-selenocysteine [e]=>[c], encoded by UGA4.
- H+ [extracellular] + L-selenocysteine [extracellular] + 41.5906 prot_W0TGZ3 [cytoplasm] => H+ [cytoplasm] + L-selenocysteine [cytoplasm]. symport: H+, L-selenocysteine [e]=>[c], encoded by UGA4.
- H+ [extracellular] + L-selenocysteine [extracellular] + 36.116 prot_W0T6K2 [cytoplasm] => H+ [cytoplasm] + L-selenocysteine [cytoplasm]. symport: H+, L-selenocysteine [e]=>[c], encoded by AVT2.
- H+ [extracellular] + L-selenocysteine [extracellular] + 196.562 prot_W0TF62 [cytoplasm] => H+ [cytoplasm] + L-selenocysteine [cytoplasm]. symport: H+, L-selenocysteine [e]=>[c], encoded by AVT3.
- H+ [extracellular] + L-selenocysteine [extracellular] + 99.124 prot_W0TK55 [cytoplasm] => H+ [cytoplasm] + L-selenocysteine [cytoplasm]. symport: H+, L-selenocysteine [e]=>[c], encoded by AVT4.
- H+ [extracellular] + L-selenocysteine [extracellular] + 45.9651 prot_W0TF65 [cytoplasm] => H+ [cytoplasm] + L-selenocysteine [cytoplasm]. symport: H+, L-selenocysteine [e]=>[c], encoded by AVT6.
- H+ [extracellular] + L-selenocysteine [extracellular] + 33.6346 prot_W0THA1 [cytoplasm] => H+ [cytoplasm] + L-selenocysteine [cytoplasm]. symport: H+, L-selenocysteine [e]=>[c], encoded by AVT7.
- H+ [extracellular] + L-selenocysteine [extracellular] + 52.015 prot_W0T933 [cytoplasm] => H+ [cytoplasm] + L-selenocysteine [cytoplasm]. symport: H+, L-selenocysteine [e]=>[c], encoded by BAP3.
- H+ [extracellular] + L-selenocysteine [extracellular] + 48.5506 prot_W0T241 [cytoplasm] => H+ [cytoplasm] + L-selenocysteine [cytoplasm]. symport: H+, L-selenocysteine [e]=>[c], encoded by BIO5.
- H+ [extracellular] + phosphate [extracellular] + 2.89717 prot_W0TH43 [cytoplasm] => H+ [cytoplasm] + phosphate [cytoplasm]. symport: H+, phosphate [e]<=>[c], encoded by HXT14.
- H+ [extracellular] + phosphate [extracellular] + 2.90023 prot_W0TK97 [cytoplasm] => H+ [cytoplasm] + phosphate [cytoplasm]. symport: H+, phosphate [e]<=>[c], encoded by ITR2.
- H+ [extracellular] + phosphate [extracellular] + 2.89458 prot_W0TFY3 [cytoplasm] => H+ [cytoplasm] + phosphate [cytoplasm]. symport: H+, phosphate [e]<=>[c], encoded by KHT2.
- H+ [extracellular] + phosphate [extracellular] + 2.92392 prot_W0TC80 [cytoplasm] => H+ [cytoplasm] + phosphate [cytoplasm]. symport: H+, phosphate [e]<=>[c], encoded by KHT2.
- H+ [extracellular] + phosphate [extracellular] + 2.23933 prot_W0TDX2 [cytoplasm] => H+ [cytoplasm] + phosphate [cytoplasm]. symport: H+, phosphate [e]<=>[c], encoded by KHT2.
- H+ [extracellular] + phosphate [extracellular] + 2.80879 prot_W0TAS8 [cytoplasm] => H+ [cytoplasm] + phosphate [cytoplasm]. symport: H+, phosphate [e]<=>[c], encoded by KLMA_30601.
- H+ [extracellular] + phosphate [extracellular] + 3.0397 prot_W0T8L7 [cytoplasm] => H+ [cytoplasm] + phosphate [cytoplasm]. symport: H+, phosphate [e]<=>[c], encoded by KLMA_30672.
- H+ [extracellular] + phosphate [extracellular] + 2.95664 prot_W0TBK0 [cytoplasm] => H+ [cytoplasm] + phosphate [cytoplasm]. symport: H+, phosphate [e]<=>[c], encoded by RAG1.
- H+ [extracellular] + phosphate [extracellular] + 3.54871 prot_W0TG06 [cytoplasm] => H+ [cytoplasm] + phosphate [cytoplasm]. symport: H+, phosphate [e]<=>[c], encoded by ywtG.
- H+ [cytoplasm] + phosphate [cytoplasm] + 2.89717 prot_W0TH43 [cytoplasm] => H+ [extracellular] + phosphate [extracellular]. symport: H+, phosphate [e]<=>[c] (reversible), encoded by HXT14.
- H+ [cytoplasm] + phosphate [cytoplasm] + 2.90023 prot_W0TK97 [cytoplasm] => H+ [extracellular] + phosphate [extracellular]. symport: H+, phosphate [e]<=>[c] (reversible), encoded by ITR2.
- H+ [cytoplasm] + phosphate [cytoplasm] + 2.89458 prot_W0TFY3 [cytoplasm] => H+ [extracellular] + phosphate [extracellular]. symport: H+, phosphate [e]<=>[c] (reversible), encoded by KHT2.
- H+ [cytoplasm] + phosphate [cytoplasm] + 2.92392 prot_W0TC80 [cytoplasm] => H+ [extracellular] + phosphate [extracellular]. symport: H+, phosphate [e]<=>[c] (reversible), encoded by KHT2.
- H+ [cytoplasm] + phosphate [cytoplasm] + 2.23933 prot_W0TDX2 [cytoplasm] => H+ [extracellular] + phosphate [extracellular]. symport: H+, phosphate [e]<=>[c] (reversible), encoded by KHT2.
- H+ [cytoplasm] + phosphate [cytoplasm] + 2.80879 prot_W0TAS8 [cytoplasm] => H+ [extracellular] + phosphate [extracellular]. symport: H+, phosphate [e]<=>[c] (reversible), encoded by KLMA_30601.
- H+ [cytoplasm] + phosphate [cytoplasm] + 3.0397 prot_W0T8L7 [cytoplasm] => H+ [extracellular] + phosphate [extracellular]. symport: H+, phosphate [e]<=>[c] (reversible), encoded by KLMA_30672.
- H+ [cytoplasm] + phosphate [cytoplasm] + 2.95664 prot_W0TBK0 [cytoplasm] => H+ [extracellular] + phosphate [extracellular]. symport: H+, phosphate [e]<=>[c] (reversible), encoded by RAG1.
- H+ [cytoplasm] + phosphate [cytoplasm] + 3.54871 prot_W0TG06 [cytoplasm] => H+ [extracellular] + phosphate [extracellular]. symport: H+, phosphate [e]<=>[c] (reversible), encoded by ywtG.
- H+ [extracellular] + phosphate [extracellular] + 4.7081 prot_W0T2I1 [cytoplasm] => H+ [cytoplasm] + phosphate [cytoplasm]. symport: H+, phosphate [e]=>[c], encoded by PHO87.
- H+ [extracellular] + phosphate [extracellular] + 2.96364 prot_W0TDZ4 [cytoplasm] => H+ [cytoplasm] + phosphate [cytoplasm]. symport: H+, phosphate [e]=>[c], encoded by PHO89.
- H+ [extracellular] + phosphate [extracellular] + 4.39218 prot_W0TG19 [cytoplasm] => H+ [cytoplasm] + phosphate [cytoplasm]. symport: H+, phosphate [e]=>[c], encoded by PHO91.
- H+ [extracellular] + S-adenosyl-L-methionine [extracellular] + 9.6084 prot_W0TDL3 [cytoplasm] => H+ [cytoplasm] + S-adenosyl-L-methionine [cytoplasm]. symport: H+, S-adenosyl-L-methionine [e]=>[c], encoded by SAM3.
- H+ [extracellular] + uridine [extracellular] + 8.12905 prot_W0TGK9 [cytoplasm] => H+ [cytoplasm] + uridine [cytoplasm]. symport: uridine, H+ [e]=>[c], encoded by FUI1.
- H+ [extracellular] + uridine [extracellular] + 9.21096 prot_W0T645 [cytoplasm] => H+ [cytoplasm] + uridine [cytoplasm]. symport: uridine, H+ [e]=>[c], encoded by FUR4.